Path2Models BMID000000142242: Biosynthesis of unsaturated fatty acids
Organism: Streptococcus pneumoniae serotype 1 (strain INV104)
5 reactions and 5 genes.
The model assigns no subsystems; reactions are grouped by the KEGG pathway of their KEGG reaction, so a group may be only a fragment of its pathway. Arrows are two-way because the pipeline did not curate directions.

- H2O + (2E)-Octadecenoyl-[acp] <=> 3-Hydroxyoctadecanoyl-[acp] in the intracellular. R07764 (EC 4.2.1.134), encoded by INV104_03660.
- H(+) + 3-Oxostearoyl-[acp] + NADPH <=> 3-Hydroxyoctadecanoyl-[acp] + NADP(+) in the intracellular. R07763 (EC 1.1.1.100), encoded by INV104_03630 or INV104_06620.
- H(+) + 3-oxooctadecanoyl-CoA(4-) + NADPH <=> 3-hydroxyoctadecanoyl-CoA(4-) + NADP(+) in the intracellular. R07759 (EC 1.1.1.-, 1.1.1.211, 1.1.1.330), encoded by INV104_03630 or INV104_06620.
- CO(2) + 3-Oxostearoyl-[acp] + holo-[acyl-carrier protein] <=> carboxyacetyl-[acyl-carrier protein] + palmitoyl-[acyl-carrier protein] in the intracellular. R07762 (EC 2.3.1.179, 2.3.1.199, 2.3.1.41), encoded by INV104_03640.
- H(+) + NADH(2-) + (2E)-Octadecenoyl-[acp] <=> Octadecanoyl-[acyl-carrier protein] + NAD(+) in the intracellular. R07765 (EC 1.3.1.93), encoded by INV104_03610.